# Cardiolipin Biosynthesis CL(18:1(11Z)/18:1(11Z)/18:2(9Z,12Z)/16:0) (SMP0070452, PW071468)

Organism: Mus musculus
Category: Metabolic
Propagated by homology from PW029433

## Summary
Cardiolipin (CL) is an important component of the inner mitochondrial membrane where it constitutes about 20% of the total lipid composition. It is essential for the optimal function of numerous enzymes that are involved in mitochondrial energy metabolism (Wikipedia). Cardiolipin biosynthesis occurs mainly in the mitochondria, but there also exists an alternative synthesis route for CDP-diacylglycerol that takes place in the endoplasmic reticulum. This second route may supplement this pathway. All membrane-localized enzymes are coloured dark green in the image. First, dihydroxyacetone phosphate (or glycerone phosphate) from glycolysis is used by the cytosolic enzyme glycerol-3-phosphate dehydrogenase [NAD(+)] to synthesize sn-glycerol 3-phosphate. Second, the mitochondrial outer membrane enzyme glycerol-3-phosphate acyltransferase esterifies an acyl-group to the sn-1 position of sn-glycerol 3-phosphate to form 1-acyl-sn-glycerol 3-phosphate (lysophosphatidic acid or LPA). Third, the enzyme 1-acyl-sn-glycerol-3-phosphate acyltransferase converts LPA into phosphatidic acid (PA or 1,2-diacyl-sn-glycerol 3-phosphate) by esterifying an acyl-group to the sn-2 position of the glycerol backbone. PA is then transferred to the inner mitochondrial membrane to continue cardiolipin synthesis. Fourth, magnesium-dependent phosphatidate cytidylyltransferase catalyzes the conversion of PA into CDP-diacylglycerol. Fifth, CDP-diacylglycerol--glycerol-3-phosphate 3-phosphatidyltransferase synthesizes phosphatidylglycerophosphate (PGP). Sixth, phosphatidylglycerophosphatase and protein-tyrosine phosphatase dephosphorylates PGP to form phosphatidylglycerol (PG). Last, cardiolipin synthase catalyzes the synthesis of cardiolipin by transferring a phosphatidyl group from a second CDP-diacylglycerol to PG. It requires a divalent metal cation cofactor.

## Proteins
Glycerol-3-phosphate acyltransferase 1, mitochondrial (Gpam, Q61586); Phosphatidylglycerophosphatase and protein-tyrosine phosphatase 1 (Ptpmt1, Q66GT5); CDP-diacylglycerol--glycerol-3-phosphate 3-phosphatidyltransferase, mitochondrial (Pgs1, Q8BHF7); Phosphatidate cytidylyltransferase 2 (Cds2, Q99L43); 1-acyl-sn-glycerol-3-phosphate acyltransferase epsilon (Agpat5, Q9D1E8); Cardiolipin synthase (CMP-forming) (Crls1, Q80ZM8); Glycerol-3-phosphate dehydrogenase [NAD(+)], cytoplasmic (Gpd1, P13707)

## Metabolites
CDP-DG(18:1(11Z)/18:1(11Z)); CDP-DG(18:2(9Z,12Z)/16:0); CL(18:1(11Z)/18:1(11Z)/18:2(9Z,12Z)/16:0); Coenzyme A; Cytidine monophosphate; Cytidine triphosphate; Dihydroxyacetone phosphate; Glycerol 3-phosphate; Hydrogen Ion; LPA(18:1(11Z)/0:0); NAD; NADH; PA(18:1(11Z)/18:1(11Z)); PG(18:1(11Z)/18:1(11Z)); PGP(18:1(11Z)/18:1(11Z)); Phosphate; Pyrophosphate; Water; cis-Vaccenoyl-CoA

## Reactions
1. NADH + Dihydroxyacetone phosphate + Hydrogen Ion => NAD + Glycerol 3-phosphate; catalyst: Glycerol-3-phosphate dehydrogenase [NAD(+)], cytoplasmic (Gpd1)
2. Glycerol 3-phosphate + cis-Vaccenoyl-CoA => Coenzyme A + LPA(18:1(11Z)/0:0); catalyst: Glycerol-3-phosphate acyltransferase 1, mitochondrial (Gpam)
3. LPA(18:1(11Z)/0:0) + cis-Vaccenoyl-CoA => Coenzyme A + PA(18:1(11Z)/18:1(11Z)); catalyst: 1-acyl-sn-glycerol-3-phosphate acyltransferase epsilon (Agpat5)
4. Transport: PA(18:1(11Z)/18:1(11Z)) [Mitochondrial Outer Membrane] => PA(18:1(11Z)/18:1(11Z)) [Mitochondrial Inner Membrane]
5. Cytidine triphosphate + PA(18:1(11Z)/18:1(11Z)) => Pyrophosphate + CDP-DG(18:1(11Z)/18:1(11Z)); catalyst: Phosphatidate cytidylyltransferase 2 (Cds2); EC 2.7.7.41
6. CDP-DG(18:1(11Z)/18:1(11Z)) + Glycerol 3-phosphate => Cytidine monophosphate + PGP(18:1(11Z)/18:1(11Z)); catalyst: CDP-diacylglycerol--glycerol-3-phosphate 3-phosphatidyltransferase, mitochondrial (Pgs1); EC 2.7.8.5
7. Water + PGP(18:1(11Z)/18:1(11Z)) => Phosphate + PG(18:1(11Z)/18:1(11Z)); catalyst: Phosphatidylglycerophosphatase and protein-tyrosine phosphatase 1 (Ptpmt1)
8. CDP-DG(18:2(9Z,12Z)/16:0) + PG(18:1(11Z)/18:1(11Z)) => Cytidine monophosphate + CL(18:1(11Z)/18:1(11Z)/18:2(9Z,12Z)/16:0); catalyst: Cardiolipin synthase (CMP-forming) (Crls1)

## Linked pathways
Glycolysis via Dihydroxyacetone phosphate

## References
PMID 22409430